Gut microbiome atlas model msp_0461: Starch and sucrose metabolism
Organism: Clostridiales bacterium CIM:MAG 701 (metagenomic species pangenome msp_0461)
14 reactions.
The model file names no subsystems; reactions are grouped by the subsystem or pathway that their identifiers have in BiGG, VMH, KEGG or MetaCyc, so a group may be only a fragment of its pathway.

1. beta-D-Glucoside glucohydrolase (rxn00020), EC 3.2.1.21
   H2O + CELB -> 2 beta-D-Glucose  (cytosol)

2. 1,4-beta-D-Glucan glucohydrolase (rxn00222), EC 3.2.1.74, 3.2.1.21
   H2O + CELB -> 2 D-Glucose  (cytosol)

3. Amylomaltase (maltotriose) (rxn08126), EC 2.4.1.25
   Maltose + Amylotriose <-> D-Glucose + Maltotetraose  (cytosol)

4. Amylomaltase (maltotetraose) (rxn08127), EC 2.4.1.25
   Maltose + Maltotetraose <-> D-Glucose + Maltopentaose  (cytosol)

5. Amylomaltase (maltopentaose) (rxn08128), EC 2.4.1.25
   Maltose + Maltopentaose <-> D-Glucose + Maltohexaose  (cytosol)

6. UDPglucuronate 4-epimerase (rxn01008), EC 5.1.3.6
   UDPglucuronate <-> UDPgalacturonate  (cytosol)

7. beta-D-Glucose 1-phosphate 1,6-phosphomutase (rxn01967), EC 5.4.2.6
   beta-D-Glucose 1-phosphate <-> beta-D-Glucose 6-phosphate  (cytosol)

8. Sucrose 6-phosphate fructohydrolase (rxn02760), EC 3.2.1.26
   H2O + 6-Phosphosucrose -> D-glucose-6-phosphate + D-Fructose  (cytosol)

9. 1,4-alpha-D-Glucan:orthophosphate alpha-D-glucosyltransferase (rxn06096), EC 2.4.1.1
   Phosphate + H+ + Starch <-> Glucose-1-phosphate + Amylose  (cytosol)

10. ATP:alpha-D-glucose-1-phosphate adenyltransferase (rxn00695), EC 2.7.7.27
   ATP + Glucose-1-phosphate <-> PPi + ADPglucose  (cytosol)

11. Cyclomaltodextrin dextrin-hydrolase (decyclizing) (rxn06316), EC 3.2.1.54
   H2O + Cyclomaltodextrin -> Maltodextrin  (cytosol)

12. D-Glucoside glucohydrolase (rxn06403), EC 3.2.1.21
   H2O + D-Glucoside -> D-Glucose + ROH  (cytosol)

13. 1,4-alpha-D-Glucan maltohydrolase (rxn06097), EC 3.2.1.2
   Starch -> 4 D-Glucose + Maltose  (cytosol)

14. alpha-D-Glucoside glucohydrolase (rxn00022), EC 3.2.1.20
   H2O + Maltose -> 2 D-Glucose  (cytosol)